# De Novo Triacylglycerol Biosynthesis TG(15:0/20:4(8Z,11Z,14Z,17Z)/24:1(15Z)) (SMP0089078, PW090097)

Organism: Rattus norvegicus
Category: Metabolic

## Summary
A triglyceride (TG, triacylglycerol, TAG, or triacylglyceride) is an ester derived from glycerol and three fatty acids. Triglycerides are the main constituents of body fat in humans and other animals, as well as vegetable fat. They are also present in the blood to enable the bidirectional transference of adipose fat and blood glucose from the liver, and are a major component of human skin oils (Wikipedia). De novo biosynthesis of triglycerides is also known as the phosphatidic acid pathway, and it is mainly associated with the liver and adipose tissue. All membrane-localized enzymes are coloured dark green in the image. First, dihydroxyacetone phosphate (or glycerone phosphate) from glycolysis is used by the cytosolic enzyme glycerol-3-phosphate dehydrogenase [NAD(+)] to synthesize sn-glycerol 3-phosphate. Second, the mitochondrial outer membrane enzyme glycerol-3-phosphate acyltransferase esterifies an acyl-group to the sn-1 position of sn-glycerol 3-phosphate to form 1-acyl-sn-glycerol 3-phosphate (lysophosphatidic acid or LPA). The next three steps are localized to the endoplasmic reticulum membrane. The enzyme 1-acyl-sn-glycerol-3-phosphate acyltransferase converts LPA into phosphatidic acid (1,2-diacyl-sn-glycerol 3-phosphate) by esterifying an acyl-group to the sn-2 position of the glycerol backbone. Next, magnesium-dependent phosphatidate phosphatase catalyzes the conversion of phosphatidic acid into diacylglycerol. Last, the enzyme diacylglycerol O-acyltransferase synthesizes triacylglycerol from diacylglycerol and a fatty acyl-CoA.

## Proteins
Glycerol-3-phosphate dehydrogenase [NAD(+)] (Gpd1l, D3ZAP9); Glycerol-3-phosphate acyltransferase 2, mitochondrial (Gpat2, D3ZI76); 1-acylglycerol-3-phosphate O-acyltransferase 1; Lipin 2; Diacylglycerol O-acyltransferase 1 (Dgat1, Q9ERM3)

## Metabolites
Coenzyme A; DG(15:0/20:4(8Z,11Z,14Z,17Z)/0:0); Dihydroxyacetone phosphate; Eicosatetraenoyl-CoA; Glycerol 3-phosphate; Hydrogen Ion; LPA(15:0/0:0); NAD; NADH; Nervonoyl-CoA; PA(15:0/20:4(8Z,11Z,14Z,17Z)); Pentadecanoyl-CoA; Phosphate; TG(15:0/20:4(8Z,11Z,14Z,17Z)/24:1(15Z)); Water

## Reactions and transport
1. NADH + Dihydroxyacetone phosphate + Hydrogen Ion => NAD + Glycerol 3-phosphate; catalysed by Glycerol-3-phosphate dehydrogenase [NAD(+)], cytoplasmic (Gpd1l)
2. Pentadecanoyl-CoA + Glycerol 3-phosphate => Coenzyme A + LPA(15:0/0:0); catalysed by Glycerol-3-phosphate acyltransferase 2, mitochondrial (Gpat2)
3. Transport: LPA(15:0/0:0) [Mitochondrial Outer Membrane] => LPA(15:0/0:0) [Endoplasmic Reticulum Membrane]
4. LPA(15:0/0:0) + Eicosatetraenoyl-CoA => Coenzyme A + PA(15:0/20:4(8Z,11Z,14Z,17Z)); catalysed by 1-acylglycerol-3-phosphate O-acyltransferase 1
5. Water + PA(15:0/20:4(8Z,11Z,14Z,17Z)) => DG(15:0/20:4(8Z,11Z,14Z,17Z)/0:0) + Phosphate; catalysed by Lipin 2
6. DG(15:0/20:4(8Z,11Z,14Z,17Z)/0:0) + Nervonoyl-CoA => Coenzyme A + TG(15:0/20:4(8Z,11Z,14Z,17Z)/24:1(15Z)); catalysed by Diacylglycerol O-acyltransferase (Dgat1)

## Linked pathways
Glycolysis via Dihydroxyacetone phosphate